One subsystem of filtered-Reactions.tbl (DriesClose/Validation-PaRMMoSaHN), a genome-scale metabolic model of an organism or community that the file does not name: 8 reactions and 6 genes.

- NAD + (-)-acetoin <=> H+ + NADH + DTYL in the cytosol. (R)-Acetoin:NAD+ oxidoreductase (EC 1.1.1.303), encoded by EABAIN_00235.
- H+ + 2 Pyruvate => CO2 + ALCTT in the cytosol. pyruvate:pyruvate acetaldehydetransferase (decarboxylating) (EC 2.2.1.6, 4.1.3.18), encoded by (EABAIN_06315 or EABAIN_06475 or EABAIN_11345) and EABAIN_06480. KEGG R00006; MetaNetX MNXR106335.
- ALCTT + TPP <=> Pyruvate + 2-Hydroxyethyl-ThPP in the cytosol. 2-Acetolactate pyruvate-lyase (carboxylating) (EC 2.2.1.6, 4.1.3.18), encoded by (EABAIN_06315 or EABAIN_06475 or EABAIN_11345) and EABAIN_06480. KEGG R03050; MetaNetX MNXR107912.
- H+ + Pyruvate + TPP => CO2 + 2-Hydroxyethyl-ThPP in the cytosol. pyruvate:thiamin diphosphate acetaldehydetransferase (decarboxylating) (EC 2.2.1.6, 4.1.3.18), encoded by EABAIN_00235 and (EABAIN_00240 or EABAIN_06480) and (EABAIN_06315 or EABAIN_06475 or EABAIN_11345). KEGG R00014; MetaNetX MNXR102428.
- 2-Hydroxyethyl-ThPP + 2-Oxobutyrate <=> TPP + 2-Aceto-2-hydroxybutanoate in the cytosol. (S)-2-Aceto-2-hydroxybutanoate pyruvate-lyase (carboxylating) (EC 2.2.1.6, 4.1.3.18), encoded by (EABAIN_06315 or EABAIN_06475 or EABAIN_11345) and EABAIN_06480.
- TPP + (2S)-2-hydroxy-2-methyl-3-oxobutanoate <=> Pyruvate + 2-Hydroxyethyl-ThPP in the cytosol. (S)-2-Acetolactate pyruvate-lyase (carboxylating) (EC 2.2.1.6, 4.1.3.18), encoded by (EABAIN_06315 or EABAIN_06475 or EABAIN_11345) and EABAIN_06480.
- H+ + Pyruvate + 2-Oxobutyrate => CO2 + 2-Aceto-2-hydroxybutanoate in the cytosol. pyruvate:2-oxobutanoate acetaldehydetransferase (decarboxylating) (EC 2.2.1.6, 4.1.3.18), encoded by (EABAIN_06315 or EABAIN_06475 or EABAIN_11345) and EABAIN_06480.
- H+ + 2 Pyruvate => CO2 + (2S)-2-hydroxy-2-methyl-3-oxobutanoate in the cytosol. pyruvate:pyruvate acetaldehydetransferase (decarboxylating) (EC 2.2.1.6, 4.1.3.18), encoded by (EABAIN_06315 or EABAIN_06475 or EABAIN_11345) and EABAIN_06480.

Subsystem: pyruvate fermentation to (R)-acetoin I